Glycerolipid metabolism in Synechococcus sp. RCC307
Subsystem of KBase model GCF_000063525.1, a genome-scale metabolic model of Synechococcus sp. RCC307. It holds 3 reactions and 4 genes.
The model file names no subsystems; reactions are grouped by the subsystem or pathway that their identifiers have in BiGG, VMH, KEGG or MetaCyc, so a group may be only a fragment of its pathway.

1. glycerol:NAD+ 2-oxidoreductase, EC 1.1.1.6
   NAD + Glycerol <-> NADH + H+ + Glycerone  (cytosol)
   Genes: SYNRCC307_RS03785 and SYNRCC307_RS02610
   KEGG R01034

2. ATP:glycerol 3-phosphotransferase, EC 2.7.1.30
   ATP + Glycerol <-> ADP + H+ + Glycerol-3-phosphate  (cytosol)
   Genes: SYNRCC307_RS06595
   KEGG R00847

3. D-Glyceraldehyde:NAD+ oxidoreductase, EC 1.2.1.3
   H2O + NAD + D-Glyceraldehyde -> NADH + 2 H+ + Glycerate  (cytosol)
   Genes: SYNRCC307_RS02185
   KEGG R01752

Genes: SYNRCC307_RS03785, SYNRCC307_RS02610, SYNRCC307_RS06595, SYNRCC307_RS02185